Pyruvate metabolism in Salmonella enterica subsp enterica serovar Montevideo str 29N
Subsystem of AGORA2 Salmonella enterica subsp enterica serovar Montevideo str 29N, a genome-scale metabolic model of Salmonella enterica subsp enterica serovar Montevideo str 29N, version 2.01. It holds 34 reactions and 65 genes.

reaction | equation | compartment | EC | gene rule | PMID
S-(2-Hydroxyacyl)glutathione hydrolase | H2O + S-(2-Hydroxyacyl)glutathione ⇌ 2-Hydroxy carboxylate + Reduced glutathione | cytosol | - | WP_000286123.1 | -
Lactoylglutathione Lyase | Reduced glutathione + methylglyoxal → (R)-S-lactoylglutathionate(1-) | cytosol | 4.4.1.5 | SEEM29N_RS32865 or WP_001237787.1 | -
Hydroxyacylglutathione Hydrolase | H2O + (R)-S-lactoylglutathionate(1-) → Reduced glutathione + H+ + D-lactate | cytosol | 3.1.2.6 | (WP_001052773.1 or SEEM29N_RS38305) or WP_000286123.1 | -
D-Lactate dehydrogenase irreversible | 2 Ferricytochrome c + D-lactate → 2 Ferrocytochrome C + 2 H+ + Pyruvate | cytosol | 1.1.2.4, 1.1.2.5 | WP_000095231.1 or SEEM29N_RS32345 or SEEM29N_RS31990 | -
2-aceto-2-hydroxybutanoate synthase | 2-Oxobutanoate + H+ + Pyruvate → (S)-2-Aceto-2-hydroxybutanoate + CO2 | cytosol | 2.2.1.6 | WP_000168439.1 | -
acetylenedicarboxylate carboxy-lyase (pyruvate-forming) | Acetylenedicarboxylate + H2O + H+ ⇌ CO2 + Pyruvate | cytosol | - | WP_001173261.1 | -
D-Lactate Dehydrogenase | D-lactate + NAD+ ⇌ H+ + NADH + Pyruvate | cytosol | 1.1.1.28 | (SEEM29N_RS31990 or SEEM29N_RS32345 or WP_000095231.1) or (WP_000095231.1 or SEEM29N_RS32345 or SEEM29N_RS31990) | -
pyruvate formate lyase | CoA + Pyruvate → Acetyl-CoA + Formate | cytosol | 2.3.1.54 | (SEEM29N_RS27580 or SEEM29N_RS28995 or SEEM29N_RS31335 or SEEM29N_RS23775) or (SEEM29N_RS29000 or SEEM29N_RS31325 or SEEM29N_RS23780) | -
acetaldehyde dehydrogenase (acetylating) | Acetaldehyde + CoA + NAD+ ⇌ Acetyl-CoA + H+ + NADH | cytosol | 1.2.1.10 | SEEM29N_RS31465 or SEEM29N_RS33250 | -
Acetyl-CoA:carbon-dioxide ligase (ADP-forming) | Acetyl-CoA + Carboxybiotin-carboxyl-carrier protein → Holocarboxylase (biotin covalent bound to Lys residue of apoC) + Malonyl-CoA | cytosol | 6.4.1.2 | SEEM29N_RS44385 and SEEM29N_RS39690 | -
Pyruvate-flavodoxin oxidoreductase (EC 1.2.7.-) | Acetyl-CoA + CO2 + Reduced ferredoxin ⇌ CoA + Oxidized ferredoxin + H+ + Pyruvate | cytosol | 1.2.7.1 | SEEM29N_RS31975 | -
pyruvate oxidase | H2O + Pyruvate + Ubiquinone-8 → Acetate + CO2 + Ubiquinol-8 | cytosol | 1.2.2.2 | SEEM29N_RS29270 | -
acetate kinase | Acetate + ATP ⇌ Acetyl phosphate + ADP | cytosol | 2.7.2.1 | (SEEM29N_RS27585 or WP_000120638.1 or WP_000095689.1 or SEEM29N_RS39840) or SEEM29N_RS27585 | -
acylphosphatase (2) | Acetyl phosphate + H2O → Acetate + H+ + phosphate | cytosol | 3.6.1.7 | SEEM29N_RS41610 | -
Pyrophosphate:acetate phosphotransferase | Acetate + Diphosphate → Acetyl phosphate + phosphate | cytosol | - | WP_000428751.1 or SEEM29N_RS42340 | -
phosphotransacetylase | Acetyl-CoA + phosphate ⇌ Acetyl phosphate + CoA | cytosol | 2.3.1.8 | WP_000086692.1 or WP_000582934.1 or SEEM29N_RS39835 | -
pyruvate decarboxylase | H+ + Pyruvate → Acetaldehyde + CO2 | cytosol | 4.1.1.1 | SEEM29N_RS32600 or SEEM29N_RS32600 | -
pyruvate oxidase | H+ + O2 + phosphate + Pyruvate → Acetyl phosphate + CO2 + Hydrogen peroxide | cytosol | 1.2.3.3 | WP_000815324.1 | -
D-lactate dehydrogenase | D-lactate + Ubiquinone-8 → Pyruvate + Ubiquinol-8 | cytosol | 1.1.2.4 | SEEM29N_RS31990 or SEEM29N_RS32345 or WP_000095231.1 | -
L-Citramalyl-CoA hydro-lyase | (3S)-citramalyl-CoA(5-) ⇌ H2O + itaconyl-CoA(5-) | cytosol | - | SEEM29N_RS24355 | -
aldehyde dehydrogenase (aminoacetaldehyde, nad[c]) | Aminoacetaldehyde + H2O + NAD+ ⇌ Glycine + 2 H+ + NADH | cytosol | 1.2.1.3 | WP_000183988.1 or WP_001097675.1 or WP_001075649.1 or SEEM29N_RS26810 or WP_000153505.1 | -
(R)-Acetoin racemase | (R)-Acetoin ⇌ (S)-Acetoin | cytosol | - | WP_000816283.1 or SEEM29N_RS36920 or SEEM29N_RS23620 | -
2-Oxogluterate synthase | CO2 + NADH + Succinyl-CoA → 2-Oxoglutarate + CoA + NAD+ | cytosol | 1.2.4.2, 1.8.1.4, 2.3.1.61 | SEEM29N_RS41145 or SEEM29N_RS41150 or WP_000972971.1 | -
alcohol dehydrogenase (glycerol) | D-Glyceraldehyde + H+ + NADH ⇌ Glycerol + NAD+ | cytosol | 1.1.1.1 | SEEM29N_RS42435 or WP_000864934.1 or WP_000152564.1 or SEEM29N_RS31465 or WP_000645184.1 or SEEM29N_RS35445 | -
2-Hydroxyethylenedicarboxylate hydro-lyase | enol-Oxaloacetate ⇌ Acetylenedicarboxylate + H2O | cytosol | - | WP_001173261.1 | -
Lactaldehyde Dehydrogenase | H2O + (S)-lactaldehyde + NAD+ → 2 H+ + L-lactate + NADH | cytosol | 1.2.1.22 | SEEM29N_RS37125 or SEEM29N_RS23440 | -
S lactate acetaldehyde lyase formate forming | L-lactate → Acetaldehyde + Formate | cytosol | - | SEEM29N_RS42830 | -
L-Lactate dehydrogenase, irreversible | 2 Ferricytochrome c + L-lactate → 2 Ferrocytochrome C + 2 H+ + Pyruvate | cytosol | - | SEEM29N_RS36075 | -
L-Lactate dehydrogenase (ubiquinone) | L-lactate + Ubiquinone-8 → Pyruvate + Ubiquinol-8 | cytosol | 1.1.2.3 | SEEM29N_RS36075 | -
L-Lactate dehydrogenase (menaquinone) | L-lactate + Menaquinone 8 → Menaquinol 8 + Pyruvate | cytosol | 1.1.2.3 | SEEM29N_RS36075 | -
Lactaldehyde reductase (glycolaldehyde) | glycolaldehyde + H+ + NADH ⇌ 1,2-Ethanediol + NAD+ | cytosol | - | WP_000009253.1 or WP_000013550.1 or SEEM29N_RS26035 | -
Malic Enzyme (NADP) | L-malate + NADP+ → CO2 + NADPH + Pyruvate | cytosol | 1.1.1.40 | SEEM29N_RS33290 or WP_000344299.1 | -
Methylglyoxal Synthase | Dihydroxyacetone phosphate → methylglyoxal + phosphate | cytosol | 4.2.3.3 | SEEM29N_RS41575 or WP_000424187.1 | -
phosphoenolpyruvate carboxylase | CO2 + H2O + Phosphoenolpyruvate → H+ + Oxaloacetate + phosphate | cytosol | 4.1.1.31 | WP_001005549.1 or SEEM29N_RS23800 | -